A KEGG organism pathway
Organism: Bacillus carboniphilus (Prokaryotes > Bacteria > Bacilli > Bacillus)
Projected from a reference pathway through KEGG orthologs, so not all of it need apply to this organism.

[Reaction sequence 1]
1. Acetyl-[acyl-carrier protein] + Malonyl-[acyl-carrier protein] => Acetoacetyl-[acp]. Acetyl-[acyl-carrier protein] + Malonyl-[acyl-carrier protein] <=> Acetoacetyl-[acp] + CO2 + Acyl-carrier protein (R04355, EC 2.3.1.179). Catalysed by 3-oxoacyl-[acyl-carrier-protein] synthase II: fabF (LC087_01545).
2. Acetoacetyl-[acp] => (3R)-3-Hydroxybutanoyl-[acyl-carrier protein]. (3R)-3-Hydroxybutanoyl-[acyl-carrier protein] + NADP+ <=> Acetoacetyl-[acp] + NADPH + H+ (R04533, EC 1.1.1.100). Catalysed by 3-oxoacyl-[acyl-carrier protein] reductase: LC087_01825, LC087_04770, fabG (LC087_05240), LC087_08930.
3. (3R)-3-Hydroxybutanoyl-[acyl-carrier protein] => But-2-enoyl-[acyl-carrier protein]. (3R)-3-Hydroxybutanoyl-[acyl-carrier protein] <=> But-2-enoyl-[acyl-carrier protein] + H2O (R04428, EC 4.2.1.59). Catalysed by 3-hydroxyacyl-[acyl-carrier-protein] dehydratase: fabZ (LC087_12065).
4. But-2-enoyl-[acyl-carrier protein] => Butyryl-[acp]. Butyryl-[acp] + NAD+ <=> But-2-enoyl-[acyl-carrier protein] + NADH + H+ (R04429, EC 1.3.1.9). Catalysed by enoyl-[acyl-carrier protein] reductase I: fabI (LC087_01715). Alternatively: Butyryl-[acp] + NADP+ <=> But-2-enoyl-[acyl-carrier protein] + NADPH + H+ (R04430, EC 1.3.1.10). Catalysed by enoyl-[acyl-carrier protein] reductase I: fabI.
5. Butyryl-[acp] + Malonyl-[acyl-carrier protein] => 3-Oxohexanoyl-[acp]. Butyryl-[acp] + Malonyl-[acyl-carrier protein] <=> 3-Oxohexanoyl-[acp] + CO2 + Acyl-carrier protein (R04952, EC 2.3.1.179). Catalysed by 3-oxoacyl-[acyl-carrier-protein] synthase II: fabF.
6. 3-Oxohexanoyl-[acp] => (3R)-3-Hydroxyhexanoyl-[acyl-carrier protein]. (3R)-3-Hydroxyhexanoyl-[acyl-carrier protein] + NADP+ <=> 3-Oxohexanoyl-[acp] + NADPH + H+ (R04953, EC 1.1.1.100). Catalysed by 3-oxoacyl-[acyl-carrier protein] reductase: LC087_01825, LC087_04770, fabG, LC087_08930.
7. (3R)-3-Hydroxyhexanoyl-[acyl-carrier protein] => trans-Hex-2-enoyl-[acp]. (3R)-3-Hydroxyhexanoyl-[acyl-carrier protein] <=> trans-Hex-2-enoyl-[acp] + H2O (R04954, EC 4.2.1.59). Catalysed by 3-hydroxyacyl-[acyl-carrier-protein] dehydratase: fabZ.
8. trans-Hex-2-enoyl-[acp] => Hexanoyl-[acp]. Hexanoyl-[acp] + NAD+ <=> trans-Hex-2-enoyl-[acp] + NADH + H+ (R04955, EC 1.3.1.9). Catalysed by enoyl-[acyl-carrier protein] reductase I: fabI. Alternatively: Hexanoyl-[acp] + NADP+ <=> trans-Hex-2-enoyl-[acp] + NADPH + H+ (R04956, EC 1.3.1.10). Catalysed by enoyl-[acyl-carrier protein] reductase I: fabI.
9. Hexanoyl-[acp] + Malonyl-[acyl-carrier protein] => 3-Oxooctanoyl-[acp]. Hexanoyl-[acp] + Malonyl-[acyl-carrier protein] <=> 3-Oxooctanoyl-[acp] + CO2 + Acyl-carrier protein (R04957, EC 2.3.1.179). Catalysed by 3-oxoacyl-[acyl-carrier-protein] synthase II: fabF.
10. 3-Oxooctanoyl-[acp] => (3R)-3-Hydroxyoctanoyl-[acyl-carrier protein]. (3R)-3-Hydroxyoctanoyl-[acyl-carrier protein] + NADP+ <=> 3-Oxooctanoyl-[acp] + NADPH + H+ (R04536, EC 1.1.1.100). Catalysed by 3-oxoacyl-[acyl-carrier protein] reductase: LC087_01825, LC087_04770, fabG, LC087_08930.
11. (3R)-3-Hydroxyoctanoyl-[acyl-carrier protein] => trans-Oct-2-enoyl-[acp]. (3R)-3-Hydroxyoctanoyl-[acyl-carrier protein] <=> trans-Oct-2-enoyl-[acp] + H2O (R04537, EC 4.2.1.59). Catalysed by 3-hydroxyacyl-[acyl-carrier-protein] dehydratase: fabZ.
12. trans-Oct-2-enoyl-[acp] => Octanoyl-[acp]. Octanoyl-[acp] + NAD+ <=> trans-Oct-2-enoyl-[acp] + NADH + H+ (R04958, EC 1.3.1.9). Catalysed by enoyl-[acyl-carrier protein] reductase I: fabI. Alternatively: Octanoyl-[acp] + NADP+ <=> trans-Oct-2-enoyl-[acp] + NADPH + H+ (R04959, EC 1.3.1.10). Catalysed by enoyl-[acyl-carrier protein] reductase I: fabI.
13. Octanoyl-[acp] + Malonyl-[acyl-carrier protein] => 3-Oxodecanoyl-[acp]. Octanoyl-[acp] + Malonyl-[acyl-carrier protein] <=> 3-Oxodecanoyl-[acp] + CO2 + Acyl-carrier protein (R04960, EC 2.3.1.179). Catalysed by 3-oxoacyl-[acyl-carrier-protein] synthase II: fabF.
14. 3-Oxodecanoyl-[acp] => (3R)-3-Hydroxydecanoyl-[acyl-carrier protein]. (3R)-3-Hydroxydecanoyl-[acyl-carrier protein] + NADP+ <=> 3-Oxodecanoyl-[acp] + NADPH (R04534, EC 1.1.1.100). Catalysed by 3-oxoacyl-[acyl-carrier protein] reductase: LC087_01825, LC087_04770, fabG, LC087_08930.
15. (3R)-3-Hydroxydecanoyl-[acyl-carrier protein] => trans-Dec-2-enoyl-[acp]. (3R)-3-Hydroxydecanoyl-[acyl-carrier protein] <=> trans-Dec-2-enoyl-[acp] + H2O (R04535, EC 4.2.1.59). Catalysed by 3-hydroxyacyl-[acyl-carrier-protein] dehydratase: fabZ.
16. trans-Dec-2-enoyl-[acp] => Decanoyl-[acp]. Decanoyl-[acp] + NAD+ <=> trans-Dec-2-enoyl-[acp] + NADH + H+ (R04961, EC 1.3.1.9). Catalysed by enoyl-[acyl-carrier protein] reductase I: fabI. Alternatively: Decanoyl-[acp] + NADP+ <=> trans-Dec-2-enoyl-[acp] + NADPH + H+ (R04962, EC 1.3.1.10). Catalysed by enoyl-[acyl-carrier protein] reductase I: fabI.
17. Decanoyl-[acp] + Malonyl-[acyl-carrier protein] => 3-Oxododecanoyl-[acp]. Decanoyl-[acp] + Malonyl-[acyl-carrier protein] <=> 3-Oxododecanoyl-[acp] + CO2 + Acyl-carrier protein (R04963, EC 2.3.1.179). Catalysed by 3-oxoacyl-[acyl-carrier-protein] synthase II: fabF.
18. 3-Oxododecanoyl-[acp] => (3R)-3-Hydroxydodecanoyl-[acyl-carrier protein]. (3R)-3-Hydroxydodecanoyl-[acyl-carrier protein] + NADP+ <=> 3-Oxododecanoyl-[acp] + NADPH + H+ (R04964, EC 1.1.1.100). Catalysed by 3-oxoacyl-[acyl-carrier protein] reductase: LC087_01825, LC087_04770, fabG, LC087_08930.
19. (3R)-3-Hydroxydodecanoyl-[acyl-carrier protein] => trans-Dodec-2-enoyl-[acp]. (3R)-3-Hydroxydodecanoyl-[acyl-carrier protein] <=> trans-Dodec-2-enoyl-[acp] + H2O (R04965, EC 4.2.1.59). Catalysed by 3-hydroxyacyl-[acyl-carrier-protein] dehydratase: fabZ.
20. trans-Dodec-2-enoyl-[acp] => Dodecanoyl-[acyl-carrier protein]. Dodecanoyl-[acyl-carrier protein] + NAD+ <=> trans-Dodec-2-enoyl-[acp] + NADH + H+ (R04724, EC 1.3.1.9). Catalysed by enoyl-[acyl-carrier protein] reductase I: fabI. Alternatively: Dodecanoyl-[acyl-carrier protein] + NADP+ <=> trans-Dodec-2-enoyl-[acp] + NADPH + H+ (R04725, EC 1.3.1.10). Catalysed by enoyl-[acyl-carrier protein] reductase I: fabI.
21. Dodecanoyl-[acyl-carrier protein] + Malonyl-[acyl-carrier protein] => 3-Oxotetradecanoyl-[acp]. Dodecanoyl-[acyl-carrier protein] + Malonyl-[acyl-carrier protein] <=> 3-Oxotetradecanoyl-[acp] + CO2 + Acyl-carrier protein (R04726, EC 2.3.1.179). Catalysed by 3-oxoacyl-[acyl-carrier-protein] synthase II: fabF.
22. 3-Oxotetradecanoyl-[acp] => (3R)-3-Hydroxytetradecanoyl-[acyl-carrier protein]. (3R)-3-Hydroxytetradecanoyl-[acyl-carrier protein] + NADP+ <=> 3-Oxotetradecanoyl-[acp] + NADPH + H+ (R04566, EC 1.1.1.100). Catalysed by 3-oxoacyl-[acyl-carrier protein] reductase: LC087_01825, LC087_04770, fabG, LC087_08930.
23. (3R)-3-Hydroxytetradecanoyl-[acyl-carrier protein] => trans-Tetradec-2-enoyl-[acp]. (3R)-3-Hydroxytetradecanoyl-[acyl-carrier protein] <=> trans-Tetradec-2-enoyl-[acp] + H2O (R04568, EC 4.2.1.59). Catalysed by 3-hydroxyacyl-[acyl-carrier-protein] dehydratase: fabZ.
24. trans-Tetradec-2-enoyl-[acp] => Tetradecanoyl-[acp]. Tetradecanoyl-[acp] + NAD+ <=> trans-Tetradec-2-enoyl-[acp] + NADH + H+ (R04966, EC 1.3.1.9). Catalysed by enoyl-[acyl-carrier protein] reductase I: fabI. Alternatively: Tetradecanoyl-[acp] + NADP+ <=> trans-Tetradec-2-enoyl-[acp] + NADPH + H+ (R04967, EC 1.3.1.10). Catalysed by enoyl-[acyl-carrier protein] reductase I: fabI.
25. Tetradecanoyl-[acp] + Malonyl-[acyl-carrier protein] => 3-Oxohexadecanoyl-[acp]. Tetradecanoyl-[acp] + Malonyl-[acyl-carrier protein] <=> 3-Oxohexadecanoyl-[acp] + CO2 + Acyl-carrier protein (R04968, EC 2.3.1.179). Catalysed by 3-oxoacyl-[acyl-carrier-protein] synthase II: fabF.
26. 3-Oxohexadecanoyl-[acp] => (3R)-3-Hydroxypalmitoyl-[acyl-carrier protein]. (3R)-3-Hydroxypalmitoyl-[acyl-carrier protein] + NADP+ <=> 3-Oxohexadecanoyl-[acp] + NADPH + H+ (R04543, EC 1.1.1.100). Catalysed by 3-oxoacyl-[acyl-carrier protein] reductase: LC087_01825, LC087_04770, fabG, LC087_08930.
27. (3R)-3-Hydroxypalmitoyl-[acyl-carrier protein] => trans-Hexadec-2-enoyl-[acp]. (3R)-3-Hydroxypalmitoyl-[acyl-carrier protein] <=> trans-Hexadec-2-enoyl-[acp] + H2O (R04544, EC 4.2.1.59). Catalysed by 3-hydroxyacyl-[acyl-carrier-protein] dehydratase: fabZ.
28. trans-Hexadec-2-enoyl-[acp] => Hexadecanoyl-[acp]. Hexadecanoyl-[acp] + NAD+ <=> trans-Hexadec-2-enoyl-[acp] + NADH + H+ (R04969, EC 1.3.1.9). Catalysed by enoyl-[acyl-carrier protein] reductase I: fabI. Alternatively: Hexadecanoyl-[acp] + NADP+ <=> trans-Hexadec-2-enoyl-[acp] + NADPH + H+ (R04970, EC 1.3.1.10). Catalysed by enoyl-[acyl-carrier protein] reductase I: fabI.

[Further reactions]
trans-Hexadec-2-enoyl-CoA <=> (S)-3-Hydroxyhexadecanoyl-CoA. (S)-3-Hydroxyhexadecanoyl-CoA <=> trans-Hexadec-2-enoyl-CoA + H2O (R04738, EC 4.2.1.17). Catalysed by enoyl-CoA hydratase: LC087_08620.
3-Oxopalmitoyl-CoA <=> Tetradecanoyl-CoA + Acetyl-CoA. Tetradecanoyl-CoA + Acetyl-CoA <=> CoA + 3-Oxopalmitoyl-CoA (R03991, EC 2.3.1.16). Catalysed by acetyl-CoA acyltransferase: LC087_04305.
trans-Tetradec-2-enoyl-CoA <=> (S)-3-Hydroxytetradecanoyl-CoA. (S)-3-Hydroxytetradecanoyl-CoA <=> trans-Tetradec-2-enoyl-CoA + H2O (R04740, EC 4.2.1.17). Catalysed by enoyl-CoA hydratase: LC087_08620.
3-Oxotetradecanoyl-CoA <=> Lauroyl-CoA + Acetyl-CoA. Lauroyl-CoA + Acetyl-CoA <=> CoA + 3-Oxotetradecanoyl-CoA (R03858, EC 2.3.1.16). Catalysed by acetyl-CoA acyltransferase: LC087_04305.
2-trans-Dodecenoyl-CoA <=> (S)-3-Hydroxydodecanoyl-CoA. (S)-3-Hydroxydodecanoyl-CoA <=> 2-trans-Dodecenoyl-CoA + H2O (R04170, EC 4.2.1.17). Catalysed by enoyl-CoA hydratase: LC087_08620.
3-Oxododecanoyl-CoA <=> Decanoyl-CoA + Acetyl-CoA. Decanoyl-CoA + Acetyl-CoA <=> CoA + 3-Oxododecanoyl-CoA (R04742, EC 2.3.1.16). Catalysed by acetyl-CoA acyltransferase: LC087_04305.
trans-Dec-2-enoyl-CoA <=> (S)-Hydroxydecanoyl-CoA. (S)-Hydroxydecanoyl-CoA <=> trans-Dec-2-enoyl-CoA + H2O (R04744, EC 4.2.1.17). Catalysed by enoyl-CoA hydratase: LC087_08620.
3-Oxodecanoyl-CoA <=> Octanoyl-CoA + Acetyl-CoA. Octanoyl-CoA + Acetyl-CoA <=> CoA + 3-Oxodecanoyl-CoA (R03778, EC 2.3.1.16). Catalysed by acetyl-CoA acyltransferase: LC087_04305.
trans-Oct-2-enoyl-CoA <=> (S)-3-Hydroxyoctanoyl-CoA. (S)-3-Hydroxyoctanoyl-CoA <=> trans-Oct-2-enoyl-CoA + H2O (R04746, EC 4.2.1.17). Catalysed by enoyl-CoA hydratase: LC087_08620.
3-Oxooctanoyl-CoA <=> Hexanoyl-CoA + Acetyl-CoA. Hexanoyl-CoA + Acetyl-CoA <=> CoA + 3-Oxooctanoyl-CoA (R04747, EC 2.3.1.16). Catalysed by acetyl-CoA acyltransferase: LC087_04305.
Hexanoyl-CoA => trans-Hex-2-enoyl-CoA. Hexanoyl-CoA + FAD <=> trans-Hex-2-enoyl-CoA + FADH2 (R04751, EC 1.3.8.1). Catalysed by butyryl-CoA dehydrogenase: LC087_12600.
3-Oxohexanoyl-CoA <=> Butanoyl-CoA + Acetyl-CoA. Acetyl-CoA + Butanoyl-CoA <=> CoA + 3-Oxohexanoyl-CoA (R01177, EC 2.3.1.16, 2.3.1.9). Catalysed by acetyl-CoA C-acetyltransferase: LC087_12615; acetyl-CoA acyltransferase: LC087_04305.
Butanoyl-CoA <=> Crotonoyl-CoA. Butanoyl-CoA + FAD <=> FADH2 + Crotonoyl-CoA (R01175, EC 1.3.8.1). Catalysed by butyryl-CoA dehydrogenase: LC087_12600.
Crotonoyl-CoA <=> (S)-3-Hydroxybutanoyl-CoA. (S)-3-Hydroxybutanoyl-CoA <=> Crotonoyl-CoA + H2O (R03026, EC 4.2.1.17). Catalysed by enoyl-CoA hydratase: LC087_08620.
Acetoacetyl-CoA <=> Acetyl-CoA. 2 Acetyl-CoA <=> CoA + Acetoacetyl-CoA (R00238, EC 2.3.1.16, 2.3.1.9). Catalysed by acetyl-CoA C-acetyltransferase: LC087_12615; acetyl-CoA acyltransferase: LC087_04305.
Acetyl-CoA => Malonyl-CoA. ATP + Acetyl-CoA + HCO3- <=> ADP + Orthophosphate + Malonyl-CoA (R00742, EC 6.4.1.2). Catalysed by acetyl-CoA carboxylase, biotin carboxylase subunit: LC087_05665, accC (LC087_07145); acetyl-CoA carboxylase carboxyl transferase subunit beta: accD (LC087_08870); acetyl-CoA carboxylase biotin carboxyl carrier protein: accB (LC087_07150).
Acetyl-CoA + Malonyl-[acyl-carrier protein] => Acetoacetyl-[acp]. Acetyl-CoA + Malonyl-[acyl-carrier protein] <=> Acetoacetyl-[acp] + CoA + CO2 (R10707, EC 2.3.1.180). Catalysed by 3-oxoacyl-[acyl-carrier-protein] synthase III: LC087_01540.
Hexadecanoic acid => Palmitoyl-CoA. ATP + Hexadecanoic acid + CoA <=> AMP + Palmitoyl-CoA + Diphosphate (R01280, EC 6.2.1.3). Catalysed by long-chain-fatty-acid---CoA ligase: LC087_01075, LC087_02955, LC087_08630, LC087_08635.
Hexadecanoyl-[acp] => 3-Oxostearoyl-[acp]. Hexadecanoyl-[acp] + Malonyl-[acyl-carrier protein] <=> 3-Oxostearoyl-[acp] + Acyl-carrier protein + CO2 (R07762, EC 2.3.1.179). Catalysed by 3-oxoacyl-[acyl-carrier-protein] synthase II: fabF.
3-Oxostearoyl-[acp] => (3R)-3-Hydroxyoctadecanoyl-[acyl-carrier protein]. 3-Oxostearoyl-[acp] + NADPH + H+ <=> (3R)-3-Hydroxyoctadecanoyl-[acyl-carrier protein] + NADP+ (R07763, EC 1.1.1.100). Catalysed by 3-oxoacyl-[acyl-carrier protein] reductase: LC087_01825, LC087_04770, fabG, LC087_08930.
(3R)-3-Hydroxyoctadecanoyl-[acyl-carrier protein] => (2E)-Octadecenoyl-[acp]. (3R)-3-Hydroxyoctadecanoyl-[acyl-carrier protein] <=> (2E)-Octadecenoyl-[acp] + H2O (R07764, EC 2.3.1.-, 4.2.1.-). Catalysed by 3-hydroxyacyl-[acyl-carrier-protein] dehydratase: fabZ.
(2E)-Octadecenoyl-[acp] => Octadecanoyl-[acyl-carrier protein]. (2E)-Octadecenoyl-[acp] + NADH + H+ <=> Octadecanoyl-[acyl-carrier protein] + NAD+ (R07765, EC 1.3.1.9). Catalysed by enoyl-[acyl-carrier protein] reductase I: fabI.

This pathway is Fatty acid metabolism - Bacillus carboniphilus.
KEGG pathway bcao01212
Class: Pathway map

[Modules complete in this genome]
beta-Oxidation, acyl-CoA synthesis (M00086)
Fatty acid biosynthesis, elongation (M00083)
